TCA cycle VIII (Chlamydia) in an organism or community that the file does not name
Subsystem of sf301 (PaulineGHG/aucomana), a genome-scale metabolic model of an organism or community that the file does not name. It holds 6 reactions and 24 genes.

reaction | equation | compartment | EC | gene rule | PMID
2OXOGLUTARATEDEH-RXN: 2-oxoglutarate dehydrogenase complex | 2-oxoglutarate + coenzyme A + NAD+ → succinyl-CoA + CO2 + NADH | cytosol | - | (SF0571) or (SF0113) or (SF0570) | -
SUCCCOASYN-RXN: succinyl-CoA synthetase | succinate + coenzyme A + ATP ⇌ succinyl-CoA + ADP + phosphate | cytosol | - | (SF0568) or (SF0569) | -
ASPAMINOTRANS-RXN: aspartate aminotransferase | L-aspartate + 2-oxoglutarate ⇌ oxaloacetate + L-glutamate | cytosol | - | (SF2366) or (SF0925) or (SF2445) | -
MALATE-DEH-RXN: malate dehydrogenase | (S)-malate + NAD+ ⇌ oxaloacetate + NADH + H+ | cytosol | - | (SF3276) or (SF1746) or (SF0751) or (SF3619) | -
FUMHYDR-RXN: fumarase B, fumarate hydratase Class I | (S)-malate ⇌ H2O + fumarate | cytosol | - | (SF4101) or (SF1634) or (SF1635) | -
RXN-14971 | an electron-transfer quinone + succinate ⇌ an electron-transfer quinol + fumarate | cytosol | - | (SF0574) or (SF4311) or (SF0573) or (SF4312) or (SF0109) or (SF0576) or (SF4309) or (SF0575) or (SF4310) | -

Genes: SF0571, SF0113, SF0570, SF2366, SF0925, SF2445, SF4101, SF1634, SF1635, SF3276, SF1746, SF0751, SF3619, SF0574, SF4311, SF0573, SF4312, SF0109, SF0576, SF4309, SF0575, SF4310, SF0568, SF0569